One subsystem of DoH1_transposed_filled_constrained (YahyaFarooqi/AntiGEM), a genome-scale metabolic model of Bacillus subtilis subsp. subtilis str. 168: 14 reactions and 13 genes.
The model file names no subsystems; reactions are grouped by the subsystem or pathway that their identifiers have in BiGG, VMH, KEGG or MetaCyc, so a group may be only a fragment of its pathway.

- 2 Isobutyryl-CoA + O2 => 2 2-Methylprop-2-enoyl-CoA + 2 H2O in the cytosol. Acyl CoA dehydrogenase  isobutyryl CoA (EC 1.3.99.2), encoded by ydbM [BSU04520] or ldeJ [BSU18260] or fadE [BSU32820]. MetaNetX MNXR95362.
- (R)-2,3-Dihydroxy-3-methylpentanoate => (S)-3-Methyl-2-oxopentanoate + H2O in the cytosol. Dihydroxy-acid dehydratase (2,3-dihydroxy-3-methylpentanoate) (EC 4.2.1.9), encoded by ilvD [BSU21870]. Rhea 27694, 27696; KEGG R05070; MetaNetX MNXR97359.
- 3-Carboxy-2-hydroxy-4-methylpentanoate + NAD+ => 3-Carboxy-4-methyl-2-oxopentanoate + H+ + NADH in the cytosol. 3-isopropylmalate dehydrogenase (EC 1.1.1.85), encoded by leuB [BSU28270]. Rhea 10894, 10893; KEGG R04426; MetaNetX MNXR100878.
- 3-Carboxy-2-hydroxy-4-methylpentanoate => 2-Isopropylmaleate + H2O in the cytosol. 3-isopropylmalate dehydratase (EC 4.2.1.33), encoded by leuC [BSU28260] and leuD [BSU28250]. Rhea 10679, 10677; KEGG R04001; MetaNetX MNXR100827.
- 2-Isopropylmaleate + H2O => 3-Carboxy-3-hydroxy-4-methylpentanoate in the cytosol. 2-isopropylmalate hydratase (EC 4.2.1.33), encoded by leuC [BSU28260] and leuD [BSU28250]. Rhea 16293, 16295; KEGG R03968; MetaNetX MNXR100826.
- (R)-2,3-Dihydroxy-3-methylpentanoate + NADP+ => (S)-2-Aceto-2-hydroxybutanoate + H+ + NADPH in the cytosol. Ketol-acid reductoisomerase (2-Acetolactate) (EC 1.1.1.86), encoded by ilvC [BSU28290]. Rhea 13496, 13494; MetaNetX MNXR100902.
- (S)-2-Aceto-2-hydroxybutanoate + CO2 => 2-Oxobutanoate + H+ + Pyruvate in the cytosol. 2-aceto-2-hydroxybutanoate synthase (EC 2.2.1.6), encoded by alsS [BSU36010] or (ilvB [BSU28310] and ilvH [BSU28300]). Rhea 27657, 27655; KEGG R08648; MetaNetX MNXR95260.
- H+ + 2 Pyruvate => (S)-2-Acetolactate + CO2 in the cytosol. Acetolactate synthase (EC 2.2.1.6), encoded by (ilvB [BSU28310] and ilvH [BSU28300]) or alsS [BSU36010]. Rhea 25252, 25251; KEGG R00226; MetaNetX MNXR95271.
- (S)-2-Acetolactate + H+ + NADPH => (R)-2,3-Dihydroxy-3-methylbutanoate + NADP+ in the cytosol. Ketol-acid reductoisomerase (2,3-dihydroxy-3-methylbutanoate) (EC 1.1.1.86, 1.1.1.383), encoded by ilvC [BSU28290]. Rhea 22070, 22068; KEGG R04439; MetaNetX MNXR97523.
- (R)-2,3-Dihydroxy-3-methylbutanoate => 3-Methyl-2-oxobutanoate + H2O in the cytosol. Dihydroxy-acid dehydratase (2,3-dihydroxy-3-methylbutanoate) (EC 4.2.1.9), encoded by ilvD [BSU21870]. Rhea 24810, 24811; KEGG R04441; MetaNetX MNXR97358.
- 3-Methyl-2-oxobutanoate + Acetyl-CoA + H2O => 3-Carboxy-3-hydroxy-4-methylpentanoate + CoA + H+ in the cytosol. 2-isopropylmalate synthase (EC 2.3.3.13), encoded by leuA [BSU28280]. Rhea 21527, 21525; KEGG R01213; MetaNetX MNXR100879.
- H2O + L-Leucine + NAD+ <=> 4-Methyl-2-oxopentanoate + H+ + NADH + Ammonium in the cytosol. L leucine dehydrogenase (EC 1.4.1.9), encoded by bcd [BSU24080]. Rhea 12223, 12220; KEGG R01088; MetaNetX MNXR101096.
- 4-Methyl-2-oxopentanoate + CO2 => 3-Carboxy-4-methyl-2-oxopentanoate + H+ in the cytosol. 2-Oxo-4-methyl-3-carboxypentanoate decarboxylation (EC 1.1.1.85), no gene assigned. Rhea 25078, 25080; KEGG R01652; MetaNetX MNXR102180.
- H2O + NAD+ + L-Valine => 3-Methyl-2-oxobutanoate + H+ + NADH + Ammonium in the cytosol. Valine dehydrogenase (EC 1.4.1.23, 1.4.1.9), encoded by bcd [BSU24080]. Rhea 30764, 30763; KEGG R01434; MetaNetX MNXR105183.

Subsystem: Valine, leucine, and isoleucine metabolism